blankName (saracardoso/Metabolic_Models): Exchange/demand reactions
Organism: Homo sapiens
1497 reactions.

1. Transport of Myo-Inositol 1-Phosphate, Proton Symport (MAR10389)
   H+ [extracellular] + inositol-1-phosphate [extracellular] => H+ [cytosol] + inositol-1-phosphate [cytosol]
   Evidence: PMID 8145081 Closed in the default model.

Boundary reactions, extracellular, closed by default: benzo[a]pyrene; naphthalene; aflatoxin B1; trichloroethene; bromobenzene; 7,12-dimethylbenz[a]anthracene; 1-nitronaphthalene; 1,1-dichloroethylene; 1,2-dibromoethane; chylomicron; SMCFA-blood-pool; heptylic acid; undecylic acid; NEFA blood pool in; VLDL; HDL; LDL; HDL remnant; NEFA blood pool out; phospholipids extracellular pool; PNP; thiamin-P; heme; dihydroneopterin; heparan sulfate proteoglycan; chondroitin sulfate A (GalNAc4S-GlcA) proteoglycan; chondroitin sulfate B - dermatan sulfate (IdoA2S-GalNAc4S) proteoglycan; hyaluronan biosynthesis, precursor 1; de-Fuc form of PA6; LPL; chitin-component; 10-formyl-THF-glu(5); 10-formyl-THF-glu(6); fatty acid pool; (24R)-24,25-dihydroxycalciol; 4-nitrocatechol; 4-hydroxy-tolbutamide; 4-nitrophenyl-sulfate; pentaglutamyl-folate(DHF); pentaglutamyl-folate(THF); hexaglutamyl-folate(DHF); 6beta-hydroxytestosterone; hexaglutamyl-folate(THF); type III A glycolipid; type IIIAb; N-acetylglucosamine; acetylcholine; sialyl(1,3)-sialyl(2,6)-galactosylgloboside; sialyl(2,3)-sialyl(2,6)-galactosylgloboside; VI3NeuAc-nLc6Cer; 1-alkyl-2-lysoglycerol-3-phosphocholine; alpha-pinene-oxide; (+)-alpha-pinene; bilirubin-monoglucuronoside; CMP; coumarin; deoxyadenosine; deoxyguanosine; digalactosylceramidesulfate; deoxyinosine; deoxyribose; aflatoxin B1-exo-8,9-epoxide; ebastine; hydroxylated-ebastine; estrone-glucuronide; III3Fuc-nLc6Cer; glycolipid; fucacgalfucgalacglcgalgluside heparan sulfate; fucfuc132galacglcgal14acglcgalgluside heparan sulfate; fucfucfucgalacglcgal14acglcgalgluside heparan sulfate; lacto-N-fucopentaosyl-III-ceramide; fucgalfucgalacglcgalgluside heparan sulfate; fucosyl-galactosylgloboside; gal-glcnac-gal-globoside; galfuc12gal14acglcgalgluside heparan sulfate; galfucgalacglcgal14acglcgalgluside heparan sulfate; galgalfucfucgalacglcgalacglcgal14acglcgalgluside heparan sulfate; galgalgalthcrm heparan sulfate; GD1beta; GP1c; GP1calpha; umbelliferone; 6-hydroxypaclitaxel; IDP; leukotriene A4; maltose; maltotriose; 3-mercaptolactate-cysteine-disulfide; nifedipine; hydroxy-nifedipine; O2-; hydroxide; (1R,2S)-naphthalene 1,2-oxide; perillyl alcohol; sphingosylphosphorylcholine; starch structure 1; starch structure 2; paclitaxel; tolbutamide; trehalose; 3,5,3-triiodothyronine-4-sulfate; testosterone sulfate; tyramine-O-sulfate; 12-hydroxydodecanoic acid; 14-hydroxytetradecanoic acid; 16-hydroxyhexadecanoic acid; phenylacetylglycine; itaconate; hyodeoxycholate; glycodeoxycholate; 4-nitrophenyl-phosphate; 5-L-gamma-glutamyl; G00086; spermine dialdehyde; G00082; G00083; glcnac-alpha-1,4-core 2; eumelanin; core 5; core 7; core 8; 4-hydroxyretinoic acid; albumin; Fatty Acid 9-Cis-Retinol; ceramide-1P pool; Ley Glycolipid; Leb Glycolipid; glycogenin G4G7; Glycogen, Structure 4 (Glycogenin-1,6-{2[1,4-Glc], [1,4-Glc]}); Glycogen, Structure 5 (Glycogenin-2[1,4-Glc]); (6Z,9Z)-octadecadienoic acid; cholest-5-ene-3beta,7alpha,25-triol; cholest-5-ene-3beta,7alpha,27-triol; 6-[(1S,2R)-1,2-dihydroxy-3-triphosphooxypropyl]-7,8-dihydropterin; CTP; dTMP; dTTP; isomaltose; 3-keto-beta-D-galactose; lactose-6-phosphate; gamma-glutamyl-beta-cyanoalanine; gamma-glutamyl-3-aminopropiononitrile; GM1; prostaglandin H2; prostaglandin I2; dTDP; L-3-cyanoalanine; antichymotrypsin; antitrypsin; fibrinogen.

Boundary reactions, extracellular, closed by default: haptoglobin; plasminogen; prothrombin; reverse triiodthyronine; prostaglandin B1; prostaglandin C1; prostaglandin C2; prostaglandin G2; spermine monoaldehyde; spermidine monoaldehyde 2; spermidine dialdehyde; spermidine monoaldehyde 1; maltopentaose; maltoheptaose; maltononaose; kinetensin 1-7; kinetensin 1-8; neuromedin N; neuromedin N(1-4); hypochlorite; UDP-galactose; D-galactosyl-N-acylsphingosine; alloxan; alpha-CEHC-glucuronide; 3-carboxy-alpha-chromanol; Malonyl Carnitine; Succinyl Carnitine; Lauroyl Carnitine; Tetradecadienoyl Carnitine; Beta-Glucans; Beta Glucan-Glycocholate Complex; Beta Glucan-Taurocholic Acid Complex; Beta Glucan-Taurodeoxycholic Acid Complex; Gums; Guar Gum-Deoxyxholic Acid Complex; Guar Gum-Glycocholate Complex; Guar Gum-Taurocholic Acid Complex; Leucyl-Glycine; Pectin; Pectin-Deoxycholic Acid Complex; Pectin-Glycocholate Complex; Pectin-Taurocholic Acid Complex; Psyllium; Psillium-Glycocholic Acid Complex; Psyllium-Taurocholic Acid Complex; Psyllium-Taurodeoxycholic Acid Complex; S-Sulfo-L-Cysteine; cysteamine; dephospho-CoA; hypotaurine; phosphopantetheine; pantetheine; AICAR; N-carbamoyl-L-aspartate; 3-ureidopropionate; dCMP; xanthosine-5-phosphate; nicotinate ribonucleotide; orotidine-5-phosphate; 3-Methyl-Thio-Propionate; 2-oxoadipate; 3-ureidoisobutyrate; Acetyl-L-Lysine; Acetyl-Threonine; 2-Hydroxyadipic Acid; N-acetylmethionine; lipoxin B4; N-acetyl-L-alanine; N-acetyl-L-asparagine; 5,12,20-TriHETE; N-formimino-L-glutamate; 20-COOH-LTB4; 20-OH-LTB4; inositol-1-phosphate; N-acetyl-L-aspartate; N-(omega)-hydroxyarginine; saccharopine; Cia-5,8, Tetradecadienoic Acid; threonate; 1-Vaccenoyl-Cholesterol, Cholesterol-Ester (18:1, Delta 11); 1-Linoleoyl-Cholesterol, Cholesterol-Ester (18:2, Delta 9, 12); 1-Gamma-Linolenoyl-Cholesterol, Cholesterol-Ester (18:3, Delta 6, 9, 12); Cholesteryl Arachidonate, Cholesterol-Ester (20:4, Delta 5,8,11,14); 1-Timnodnoyl-Cholesterol, Cholesterol-Ester (20:5, Delta 5,8,11,14,17); Cholesteryl Docosahexanoate, Cholesterol-Ester (22:6, Delta 4,7,10,13,16,19); Acetyl Isoleucine (Chemspider Id: 9964364); N-Acetylleucine; Acetylhomoserine; Phenylacetylglycine_phacgly; Glycerol 2-Phosphate; OAA; Phenyllactate; maltotetraose; Alanyl-Arginyl-Cysteine; Alanyl-Arginyl-Glycine; Alanyl-Asparaginyl-Leucine; Alanyl-Glycyl-Lysine; Alanyl-Histidyl-Alanine; Alanyl-Lysine-Threonine; Arginyl-Alanyl-Alanine; Arginyl-Alanine-Phenylalanine; Arginyl-Alanyl-Threonine; Arginyl-Arginine; Arginyl-Arginyl-Lysine; Arginyl-Arginyl-Metheonine; Arginyl-Cystinyl-Glycine; Arginyl-Cystinyl-Serine; Arginyl-Glutamyl-Glutamate; Arginyl-Glutamyl-Proline; Arginyl-Glycyl-Glycine; Arginyl-Histidyl-Threonine; Arginyl-Leucyl-Phenylalanine; Arginyl-Lysyl-Aspartate; Arginyl-Phenylalanine-Arginine; Arginyl-Prolyl-Methionine; Arginyl-Prolyl-Threonine; Arginyl-Seryl-Serine; Argtyrval; Arginyl-Valyl-Cysteine; Arginyl-Valyl-Tryptophan; Asparaginyl-Asparaginyl-Arginine; Asparaginyl-Cysteinyl-Cysteine; Asparaginyl-Methionyl-Proline; Asparaginyl-Phenylalanyl-Aspartate; Asparaginyl-Phenylalanyl-Cysteine; Asparaginyl-Tyrosyl-Glycine; Asparaginyl-Tyrosyl-Phenylalanine; Asparaginyl-Tyrosyl-Threonine; Asparaginyl-Alanyl-Arginine; Aspartyl-Asparaginyl-Glutamate; Aspartyl-Glutamate; Aspartyl-Glutamyl-Proline; Aspartyl-Glutamyl-Tryptophan; Aspartyl-Histidyl-Cysteine; Aspartyl-Histidyl-Proline; Aspartyl-Lysyl-Glutamate; Aspartyl-Lysyl-Histidine; Aspartyl-Methionyl-Aspartate; Aspartyl-Prolyl-Lysine; Aspartyl-Valyl-Asparagine; Cystyl-Asparaginyl-Methionine; Cystyl-Aspartyl-Phenylalanine; Cystyl-Cysteine; Cystyl-Glutaminyl-Methionine; Cystyl-Glutamyl-Histidine; Cystyl-Glutamyl-Tryptophan; Cystyl-Leucyl-Threonine; Cystyl-Seryl-Methionine; Cystyl-Tyrosyl-Asparagine; Glutaminyl-Asparaginyl-Glutamine.

Boundary reactions, extracellular, closed by default: Glutaminyl-Histidyl-Histidine; Glutaminyl-Histidyl-Lysine; Glutaminyl-Lysyl-Lysine; Glutaminyl-Lysyl-Tryptophan; Glutaminyl-Prolyl-Glutamate; Glutaminyl-Tryptophanyl-Glutamate; Glutaminyl-Tyrosyl-Leucine; Glutaminyl-Arginyl-Leucine; Glutaminyl-Asparaginyl-Leucine; Glutamyl-Glutamate; Glutamyl-Isoleucyl-Lysine; Glutamyl-Leucine; Glutamyl-Methionine; Glutamyl-Methioninyl-Histidine; Glutamyl-Threonine; Glutamyl-Threonyl-Lysine; Glutamyl-Tryptophanyl-Alanine; Glycyl-Histidyl-Asparagine; Glycyl-Histidyl-Lysine; Glycyl-Lysyl-Cysteine; Glycyl-Lysyl-Phenylalanine; Glycyl-Tyrosyl-Lysine; Glycyl-Valyl-Histidine; Histidyl-Arginyl-Cysteine; Histidyl-Arginyl-Serine; Histidyl-Aspartate; Histidyl-Cystyl-Cysteine; Histidyl-Glutaminyl-Alanine; Histidyl-Glutamate; Histidyl-Glutamyl-Glutamine; Histidyl-Lysyl-Lysine; Histidyl-Histidyl-Lysine; Histidyl-Lysyl-Alanine; Histidyl-Lysyl-Glutamate; Histidyl-Lysyl-Isoleucine; Histidyl-Lysyl-Threonine; Histidyl-Lysyl-Valine; Histidyl-Methionine; Histidyl-Methionyl-Glutamine; Histidyl-Phenylalanyl-Arginine; Histidyl-Prolyl-Lysine; Histidyl-Tryptophanyl-Histidine; Isoleucyl-Arginyl-Isoleucine; Isoleucyl-Asparaginyl-Histidine; Isolecyl-Aspartate; Isolecyl-Glutaminyl-Glutamate; Isolecyl-Glycyl-Arginine; Isolecyl-Prolyl-Lysine; Isolecyl-Seryl-Arginine; Isolecyl-Tryptophanyl-Tyrosine; Leucyl-Alanyl-Arginine; Leucyl-Asparaginyl-Aspartate; Leucyl-Aspartyl-Lysine; Leucyl-Leucyl-Tryptophan; Leucyl-Proline; Leucyl-Prolyl-Arginine; Leucyl-Seryl-Tryptophan; Leucyl-Tryptophan; Leucyl-Tryptophanyl-Arginine; Leucyl-Tyrosyl-Tyrosine; Leucyl-Valine; Lysyl-Arginyl-Leucine; Lysyl-Cysteinyl-Histidine; Lysyl-Glutaminyl-Phenylalanine; Lysyl-Glutamyl-Glutamate; Lysyl-Lysyl-Lysine; Lysyl-Phenylalanyl-Isoleucine; Lysyl-Tryptophanyl-Arginine; Lysyl-Tyrosyl-Isoleucine; Lysyl-Valyl-Phenylalanine; Lysyl-Valyl-Tryptophan; Methionyl-Arginyl-Leucine; Methionyl-Asparaginyl-Tyrosine; Methionyl-Glutaminyl-Tyrosine; Methionyl-Glycyl-Arginine; Methionyl-Histidyl-Lysine; Methionyl-Methionyl-Isoleucine; Methionyl-Phenylalanyl-Arginine; Methionyl-Tryptophanyl-Phenylalanine; Phenylalanyl-Asparaginyl-Methionine; Phenylalanyl-Aspartate; Phenylalanyl-Glutaminyl-Phenylalanine; Phenylalanyl-Leucine; Phenylalanyl-Leucyl-Aspartate; Phenylalanyl-Leucyl-Histidine; Phenylalanyl-Lysyl-Alanine; Phenylalanyl-Lysyl-Proline; Phenylalanyl-Phenylalanine; Phenylalanyl-Phenylalaninyl-Asparagine; Phenylalanyl-Phenylalaninyl-Threonine; Phenylalanyl-Prolyl-Arginine; Phenylalanyl-Seryl-Tryptophan; Phenylalanyl-Threonyl-Lysine; Phenylalanyl-Tryptophanyl-Leucine; Phenylalanyl-Tyrosine; Phenylalanyl-Tyrosinyl-Glutamine; Phenylalanyl-Tyrosinyl-Lysine; Prolyl-Arginyl-Aspartate; Prolyl-Arginyl-Cysteine; Prolyl-Asparaginyl-Cysteine; Prolyl-Cysteine; Prolyl-Glutaminyl-Proline; Prolyl-Glutamatsyl-Lysine; Prolyl-Histidine; Prolyl-Histidyl-Tyrosine; Prolyl-Leucyl-Arginine; Prolyl-Lysyl-Proline; Prolyl-Phenylalanine; Prolyl-Prolyl-Arginine; Prolyl-Prolyl-Proline; Prolyl-Tryptophanyl-Lysine; Prolyl-Tryptophanyl-Threonine; Prolyl-Valyl-Glutamine; Seryl-Arginyl-Alanine; Seryl-Arginyl-Tryptophan; Seryl-Cysteinyl-Arginine; Seryl-Glycyl-Glutamate; Seryl-Lysyl-Histidine; Seryl-Phenylalanyl-Lysine; Seryl-Tryptophanyl-Histidine; Threonyl-Arginyl-Tyrosine; Threonyl-Asparaginyl-Tyrosine; Threonyl-Glutaminyl-Glutamate; Threonyl-Glutaminyl-Tyrosine; Threonyl-Histidinyl-Histidine; Threonyl-Isoleucyl-Arginine; Threonyl-Methionyl-Arginine; Threonyl-Phenylalanyl-Arginine; Threonyl-Seryl-Arginine; Threonyl-Threonyl-Arginine; Threonyl-Tyrosyl-Methionine; Tryptophanyl-Alanyl-Proline; Tryptophanyl-Arginyl-Alanine; Tryptophanyl-Aspartyl-Aspartate; Tryptophanyl-Glutaminyl-Glutamine; Tryptophanyl-Glutamyl-Glycine; Tryptophanyl-Glutamyl-Leucine; Tryptophanyl-Glutamyl-Proline; Tryptophanyl-Glutamyl-Tyrosine; Tryptophanyl-Glycyl-Leucine; Tryptophanyl-Glycyl-Phenylalanine; Tryptophanyl-Glycyl-Valine; Tryptophanyl-Histidyl-Methionine; Tryptophanyl-Isoleucyl-Lysine; Tryptophanyl-Isoleucyl-Tryptophan; Tryptophanyl-Leucyl-Valine; Tryptophanyl-Lysine; Tryptophanyl-Methionyl-Arginine; Tryptophanyl-Methionyl-Valine; Tryptophanyl-Phenylalanine.

Boundary reactions, extracellular, closed by default: Tryptophanyl-Prolyl-Glycine; Tryptophanyl-Prolyl-Leucine; Tryptophanyl-Prolyl-Valine; Tryptophanyl-Seryl-Tyrosine; Tryptophanyl-Threonyl-Glutamate; Tryptophanyl-Threonyl-Isoleucine; Tryptophanyl-Threonyl-Tyrosine; Tryptophanyl-Tyrosyl-Glutamine; Tryptophanyl-Tyrosyl-Tyrosine; Tryptophanyl-Valyl-Aspartate; Tyrosyl-Alanine; Tyrosyl-Alaninyl-Phenylalanine; Tyrosyl-Arginyl-Glutamate; Tyrosyl-Arginyl-Serine; Tyrosyl-Aspartyl-Arginine; Tyrosyl-Cysteinyl-Glycine; Tyrosyl-Cysteinyl-Threonine; Tyrosyl-Glutamate; Tyrosyl-Leucyl-Arginine; Tyrosyl-Phenylalanyl-Tyrosine; Tyrosyl-Threonine; Tyrosyl-Tryptophanyl-Phenylalanine; Tyrosyl-Tyrosine; Tyrosyl-Valyl-Methionine; Valyl-Arginyl-Glycine; Valyl-Histidyl-Asparagine; Valyl-Leucyl-Phenylalanine; Valyl-Lysyl-Tyrosine; Valyl-Phenylalanyl-Arginine; Valyl-Prolyl-Tryptophan; Valyl-Seryl-Arginine; Valyl-Tryptophanyl-Phenylalanine; Valyl-Tryptophanyl-Valine; Valyl-Valine; Tryptophanyl-Glycyl-Aspartate; Hexanoate (N-C6:0); core 4; glcnac-alpha-1,4-core 1; cis-aconitate; O-methylhippurate; glycogenin G4G4; 5beta-cholestane-3alpha,7alpha,26-triol; 7alpha,12alpha-dihydroxycholest-4-en-3-one; 7-Ketolithocholate; Glycyl-Phenylalanine; D-glucarate; maltohexaose; 2-methylbutyrylglycine; 3-methylcrotonoylglycine; N-Acetyl-Tyrosine; Vanil-Lactate; N-Acetylvanilalanine; 2-Hydroxy-3-Methyl-Valerate; 2-Methyl-3-Hydroxy-Butyrate; 3-Methyl-Glutaconate; 3-Methyl-Glutarate; Propionyl-Glycine; Mevalonate-Lactone; Tiglyl Glycine; Glutaconate; 3-Hydroxyisovaleric Acid; 5-Hydroxyhexanoic Acid; 7-Hydroxy-Octanoate; Ethylmalonic Acid; Hexanoyl-Glycine; Methyl-Succinate; Suberyl-Glycine; 7Z,10Z-Hexadecadienoic Acid; (Z,Z,Z)-7,10,13-Hexadecatrienoic Acid; Trans-Delta-2-Heptadecanoic Acid; Trans,Cis,Cis-2,11,14-Eicosatrienoic Acid; 5,8,11,14,17-Eicosapentenoic Acid; isobutyrylglycine; succinate semialdehyde; cholesterol-ester-palm; tryptamine; N-methylsalsolinol; apoB100; apoC2; apoC3; apoE; 4-S-Glutathionyl-5,6-Dihydroxyindoline; 5-S-Cysteinyldopamine; 6,7-dihydroxy-1,2,3,4-tetrahydroisoquinoline; 1,2-dehydrosalsolinol; CMP-N-acetylneuraminate; 5-S-Cysteinylglycine Dopa; 5-S-cysteinyldopa; GA1; GM1b; GD1b; GT1b; 3-Dehydrochenodeoxychollyc acid; 7oxo-3alpha-hydroxy-5beta-cholan-24-oic acid; 3-Dehydrocholic acid; 3oxo-7alpha,12alpha-Dihydroxy-5beta-cholan-24-oic acid; 3-dehydro-Deoxycholate; 3-dehydro-Lithocholate; Cholic acid-24glucuronide, CA-24G; Cholic acid 3-sulfate; Chenodeoxycholic acid-24glucuronide, CDCA-24G; Chenodeoxycholic acid-3glucuronide, CDCA-3G; Deoxycholic acid-24glucuronide, CDA-24G; Deoxycholic acid-3glucuronide, CDA-3G; Deoxycholic acid 3-sulfate; Glycocholic acid 3-sulfate; Glycochenodeoxycholic acid 3-sulfate; Glycodeoxycholic acid 3-sulfate; Glycoursodeoxycholic acid 3-sulfate; Hyocholic acid-24glucuronide, HCA-24G; Hyocholic acid-6glucuronide, HCA-6G; Hyodeoxycholic acid-24glucuronide, HDCA-24G; Hyodeoxycholic acid-6glucuronide, HDCA-6G; Hyocholic acid; gamma-Muricholate; Lithocholic acid-24glucuronide, CDCA-24G; Lithocholic acid-3glucuronide, CDCA-3G; Lithocholic acid 3-sulfate; Taurocholic acid 3-sulfate; Taurochenodeoxycholic acid 3-sulfate; Taurodeoxycholic acid 3-sulfate; Taurohyocholic acid; N-(3alpha,6alpha,7alpha-Trihydroxy-5beta-cholan-24-oyl)taurine; Tauroursodeoxycholic acid 3-sulfate; 12-HT or M-VI, 12-hydroxy tacrolimus; 13,31-O-Didesmethyl-tacrolimus; 13-O-desmethyl tacrolimus, 13-DMT or M-I; 1,4-Dihydroxy-midazolam; 13,15-O-didesmethyl tacrolimus; 15,31-O-Didesmethyl-tacrolimus; 15-DMT or M-III, 15-O-desmethyl tacrolimus; 1-hydroxy S-ibuprofen; 1-hydroxy S-ibuprofen-glucuronide; 1'-OH-midazolam-glucuronide; 1'-OH-midazolam; 2-hydroxy-atorvastatin-acid / ortho-hydroxy-atorvastatin acid; 2-hydroxy-atorvastatin-acyl-glucuronide; 2-hydroxy-atorvastatin-lactone / ortho-hydroxy-atorvastatin lactone; 2-hydroxy-atorvastatin-lactone-glucuronide; 2-hydroxy-R-ibuprofen; 2-hydroxy-S-ibuprofen; 2-hydroxy S-ibuprofen-glucuronide; 31-DMT or M-II, 31-O-desmethyl tacrolimus; 3'-alpha,5'beta-dihydroxy-pravastatin / 3'-alpha5'beta6'beta-trihydroxy pravastatin; 3',5'-dihydrodiol-simvastatin-lactone form; 3-hydroxy R-ibuprofen; 3-hydroxy S-ibuprofen; 3-hydroxy S-ibuprofen-glucuronide; 3''-hydroxy-lovastatin acid form; 3'-hydroxy-simvastatin-acid form; 3-alpha-iso-pravastatin; 3-hydroxy-acetaminophen; 4-beta-OH-gliclazide; 4-hydroxy-atorvastatin-acid / para-hydroxy-atorvastatin acid.

Boundary reactions, extracellular, closed by default: 4-hydroxy-atorvastatin-lactone / para-hydroxy-atorvastatin lactone; 4-OH-midazolam-glucuronide; 4-OH-midazolam; 3-keto-5,6,-dihydroxy-pravastatin; 5,6-epoxy-3-alpha-iso-pravastatin; 5-hydroxy-fluvastatin; 5-hydroxy-fluvastatin-glucuronide; 6-alpha-OH-gliclazide; 6-beta-OH-gliclazide; 6-beta-OH-gliclazide-glucuronide; 6'-beta-carboxy-simvastatin-acid form; 6-epipravastatin; 6'-beta-hydroxy-methyl-simvastatin-acid form; 6'-beta-hydroxy simvastatin acid; 6-hydroxy-fluvastatin; 6-hydroxy-fluvastatin-glucuronide; 7-alpha-OH-gliclazide; 7-beta-OH-gliclazide; 7-beta-OH-gliclazide-glucuronide; 7-hydroxy-3-alpha-iso-pravastatin; Acetaminophen glucuronide; acetaminophen-glutathione-conjugate; AM19 (cyclosporine); AM1A4N (cyclosporine); AM1Ac (cyclosporine); AM1A (cyclosporine); AM1AL (cyclosporine); AM1c4N9 (cyclosporine); AM1c9 (cyclosporine); AM1c (cyclosporine); AM1c-glucuronide (cyclosporine); AM1 (cyclosporine); AM4N9 (cyclosporine); AM4N (cyclosporine); AM9 (cyclosporine); atorvastatin-acid; atorvastatin-lactone; R-carboxy ibuprofen; S-carboxy ibuprofen; S-carboxy ibuprofen glucuronide; carboxy-gliclazide; cerivastatin; cerivastatin-M1; cerivastatin-M23; cerivastatin-M24; cyclosporine; cyclosporine-sulphate; cysteine-conjugate-acetaminophen; deoxy-fluvastatin-dinor; N-desisopropyl-fluvastatin; dehydro-gliclazide; 31-O-Desmethyl,19-Hydroxy,37, 39-Epoxy-tacrolimus; fluvastatin; des-isopropyl-dihydro-fluvastatin-tetranor; des-isopropyl-dihydro-fluvastatin-tetranor-glucuronide; glucuronide-conjugate of 3-methoxy-acetaminophen; Gliclazide; glucuronide-thiomethyl-acetaminophen conjugate; ibuprofen-S; ibuprofen acyl glucuronide; Losartan-E3174/ losartan-M6; Losartan; Losartan-N1-glucuronide; Losartan-M1; Losartan-M2; Losartan-M4 (glucuronide derivative); Losartan-M5; Losartan-N2-glucuronide / Losartan-M7; Midazolam; Midazolam-glucuronide; acetaminophen-mercapturate-conjugate/N-acetyl-cysteine-acetaminophen; Methyl-hydroxy-gliclazide; N-desmethyl-rosuvastatin; acid metabolite of nifedipine; lactone form of nifedipine; Nitropyridine metabolite of nifedipine; hydroxy metabolite of nifedipine; oxypurinol-1-riboside; oxypurinol-7-riboside; des-isoproylpropionic-acid-fluvastatin; pitavastatin; pitavastatin-lactone; pitavastatin-M3; pravastatin glucuronide; rosuvastatin; rosuvastatin-5S-lactone; sulphate-conjugate-3-methoxy-acetaminophen; simvastatin lactone form; simvastatin dihydroxy acid form; sulphate-conjugate of thiomethyl-acetaminophen; Tacrolimus; threo-isomer of fluvastain; trans-lactone-fluvastatin; Torasemide; Torasemide-M1; Torasemide-M3; Torasemide-M5; triol metabolite of pravastatin; thiomethyl-sulphoxide-acetaminophen-glucuronide; thiomethyl-sulphoxide-acetaminophen-sulphate; 1-alpha,25-dihydroxyvitamin D2; 1,2-diacylglycerol-chylomicron pool; fatty acid-chylomicron pool; 1-acylglycerol-chylomicron pool; 1,2-diacylglycerol-VLDL pool; fatty acid-VLDL pool; 1-acylglycerol-VLDL pool; fatty acid-uptake pool; carbonate; 20-hydroxy-arachidonate; xenobiotics; 1,2-diacylglycerol-LD-PC pool; N-formyl-L-glutamate; dehydrocholic acid; omega-muricholic acid; taurohyocholic acid; glycohyocholic acid; glycohyodeoxycholic acid; glycodehydrocholic acid; hyocholic acid; tauro-omega-muricholic acid; taurodehydrocholic acid; tauro-hyodeoxycholic acid.

Boundary reactions, extracellular, both ways: 4-(n-nitrosomethylamino)-1-(3-pyridyl)-1-butanone; TAG-extraction; propanoate; butyrate; valeric acid; hexanoic acid; octanoic acid; nonanoic acid; decanoic acid; glucose; linoleate; linolenate; phytanic acid; histidine; isoleucine; leucine; lysine; methionine; phenylalanine; threonine; tryptophan; valine; H2O; O2; chylomicron remnant; VLDL remnant; LDL remnant; CO2; alanine; asparagine; glutamine; tyrosine; cysteine; arginine; glycine; proline; serine; aspartate; glutamate; Pi; NH3; sulfate; urate; Fe2+; HCO3-; H+; choline; ethanolamine; glycerol; acetate; ornithine; sulfite; methylimidazoleacetic acid; 4-aminobutyrate; dopamine; noradrenaline; 5-hydroxy-L-tryptophan; adrenaline; Fe3+; D-aspartate; D-alanine; ethanol; 5-formyl-THF; lactose; H2S; 1-methylnicotinamide; thiamin-PPP; biotin; biocytin; keratan sulfate I; keratan sulfate I, degradation product 1; keratan sulfate II (core 2-linked); keratan sulfate II (core 4-linked); chondroitin sulfate C (GalNAc6S-GlcA) proteoglycan; chondroitin sulfate D (GlcNAc6S-GlcA2S) proteoglycan; chondroitin sulfate E (GalNAc4,6diS-GlcA) proteoglycan; hyaluronate; PA6; n2m2nmasn; sialyl-Tn antigen; disialyl-T antigen; estradiol-17beta 3-glucuronide; sarcosine; acetoacetate; pyruvate; (R)-3-hydroxybutanoate; L-lactate; D-lactate; mannose; xylitol; fructose; galactose; ADP-ribose; nicotinate; riboflavin; pyridoxine; pantothenate; folate; retinol; iodide; nitrite; chloride; alpha-tocopherol; alpha-tocotrienol; gamma-tocopherol; gamma-tocotrienol; ITP; dITP; ascorbate; thiamin; hydrogen-cyanide; homoserine; leukotriene F4; oxalate; lipoic acid; glucosamine; selenate; 2-acetyl-1-alkyl-sn-glycero-3-phosphocholine; 1-organyl-2-lyso-sn-glycero-3-phosphocholine; citrulline; D-xylose; glycophosphatidylinositol-(GPI)-anchored-protein-precursor; 10-formyl-THF; 10-formyl-THF-glu(7); 13-cis-retinoyl-glucuronide; 24R,25-dihyoxyvitamin D2; 25-hydroxyvitamin D2; calcidiol; 2-hydroxybutyrate; 2-methylcitrate; 3,4-dihydroxyphenylethyleneglycol; L-dopa; cGMP; L-3-amino-isobutanoate; D-3-amino-isobutanoate; 4-hydroxy-debrisoquine; 4-hydroxyphenylacetate; isocaproic-aldehyde; 4-pyridoxate; 5-alpha-dihydrotestosterone; 5alpha-dihydrotestosterone-glucuronide; 5alpha-dihydrotestosterone-sulfate; 5-hydroxy-omeprazole; 5-methyl-THF; heptaglutamyl-folate(DHF); heptaglutamyl-folate(THF); L-arabitol; acetaldehyde; acetone; 3,8-LD1.

Boundary reactions, extracellular, both ways: disialylgalactosylgloboside; adenine; adenosine; ADP; ADP-ribose-2-phosphate; etiocholan-3alpha-ol-17-one 3-glucuronide; AKG; beta-alanine; aldosterone; AMP; androsterone; androsterone-glucuronide; antipyrine; 20alpha-hydroxy-4-pregnen-3-one; aquacob(III)alamin; L-arabinose; bilirubin-bisglucuronoside; bilirubin; cAMP; beta-carotene; (-)-trans-carveol; cys-gly; cholate; glycocholate; taurocholate; glycochenodeoxycholate; taurochenodeoxycholate; cholesterol; citrate; CO; creatine; cytosine; L-carnitine; cortisol; corticosterone; cytidine; deoxycytidine; debrisoquin; dehydroascorbic acid; dehydroepiandrosterone sulfate; dihydrofolate; edaravone; 2,6-dimethylheptanoyl-carnitine; dopamine-3-O-sulfate; deoxyuridine; estradiol-17beta; 16-glucuronide-estriol; estrone 3-sulfate; formate; IV3NeuAc,III3Fuc-nLc4Cer; IV3Neu5Ac,III4Fuc-Lc4Cer; fucfucfucgalacglc13galacglcgal14acglcgalgluside heparan sulfate; 6-deoxy-L-galactose; globoside; (5-L-glutamyl)-L-amino acid; GD1c; GDP; betaine; glycerate; GMP; GQ1b; GQ1balpha; guanosine; GT1a; GSSG; GSH; GTP; guanine; H2O2; 4-hydroxy-17beta-estradiol; hypoxanthine; IMP; inositol; inosine; cystine; leukotriene B4; leukotriene C4; LTD4; leukotriene E4; limonene; methanol; L-metanephrine; methylglyoxal; NAD+; NADP+; nicotinamide; NO; norepinephrine sulfate; 9-O-acetylated-GD3; 9-O-acetylated-GT3; omeprazole; [protein]-L-lysine; phenylacetylglutamine; progesterone; prostaglandin D2; prostaglandin E1; prostaglandin E2; prostaglandin F2alpha; pyridoxamine; pyridoxal; ribitol; retinoate; retinoyl-glucuronide; ribose; (S)-3-sulfolactate; sphinganine-1-phosphate; sphingosine-1-phosphate; serotonin; succinate; sucrose; D-tagatose; taurine; thiocyanate; THF; thymine; thymidine; thyroxine; triiodothyronine; testosterone; testosterone glucuronide; thiosulfate; thromboxane A2; UDP; UMP; uracil; urea; uridine; UTP; vitamin D2; vitamin D3; 19-hydroxytestosterone; galactosylglycerol; maltodecaose; XTP; estriol; etiocholanolone; D-ornithine; D-arginine; ADP-glucose; ADP-mannose; D-ribulose; creatinine; glucose-1,6-bisphosphate; L-iduronic acid; agmatine; D-glucitol; G00022; G00032; N-acetyl-D-mannosamine; orotate.

Boundary reactions, extracellular, both ways: pyridoxal-phosphate; xanthurenate; homovanillate; G00040; G00079; V3(NeuAc)2-Gb5Cer; n5m2masn; coproporphyrin I; coproporphyrin III; gpi_sig; dgpi_prot heparan sulfate; dem2emgacpail_prot heparan sulfate; 3-deoxy-D-glycero-D-galacto-2-nonulosonic acid; mem2emgacpail_prot heparan sulfate; m3gacpail_prot heparan sulfate; spermine; dolichol; glycogen; adrenic acid; eicosanoate; arachidonate; ATP; DPA; DHA; 1,2-diacylglycerol-LD-TAG pool; (4Z,7Z,10Z,13Z,16Z)-DPA; dihomo-gamma-linolenate; omega-3-arachidonic acid; elaidate; (S)-Glycerate; palmitate; palmitolate; cerotic acid; histamine; margaric acid; lignocerate; gamma-linolenate; 2-lysolecithin pool; 1-acylglycerol-3P pool; nervonic acid; stearate; oleate; PC-LD pool; PE-LD pool; PG-CL pool; Phytanate; PS-LD pool; pentadecylic acid; retinyl-ester; stearidonic acid; TAG-VLDL pool; (6Z,9Z,12Z,15Z,18Z,21Z)-THA; (9Z,12Z,15Z,18Z,21Z)-TPA; (6Z,9Z,12Z,15Z,18Z)-TPA; (9Z,12Z,15Z,18Z)-TTA; EPA; myristic acid; cis-vaccenic acid; cholesterol-ester pool; cholest-5-ene-3beta,7alpha,24(S)-triol; 4-aminobutanal; dGMP; dGTP; glycerone; DHAP; FAD; formaldehyde; glucose-1-phosphate; 3-ketolactose; uroporphyrinogen I; coproporphyrinogen I; GM2; PRPP; UDP-glucose; CDP; apoA1; MAM00186s; chitobiose; Chenodeoxycholate; taurolithocholate; glycolithocholate; tauroursodeoxycholate; glycoursodeoxycholate; sulfochenodeoxycholate; lithocholate; ursodeoxycholate; sulfoglycolithocholate; sulfotaurolithocholate; prostaglandin A1; prostaglandin A2; prostaglandin B2; prostaglandin E3; prostaglandin F1alpha; malonyl-CoA; eicosanoyl-CoA; CoA; 3-oxodocosanoyl-CoA; hypothiocyanite; beta-casomorphin; beta-casomorphin (1-6); neocasomorphin; neocasomorphin (1-5); apelin-13; apelin-(1-12); Cyanosulfurous Acid Anion; Cyanate; 2,3-cyclic-UMP; 3-UMP; kinetensin; kinetensin 1-3; kinetensin 4-8; N-acetyl-seryl-aspartyl-lysyl-proline; N-acetyl-seryl-aspartate; lysyl-proline; nitryl-chloride; gamma-CEHC-glucuronide; gamma-carboxyethyl-hydroxychroman; ceramide pool; hepoxilin A3; 3-Hydroxy Butyryl Carnitine; 3-Hydroxydodecanoylcarnitine; 3-Hydroxydecanoylcarnitine; 3-Hydroxyhexadecenoylcarnitine; 3-Hydroxyhexadecanoylcarnitine; 3-Hydroxy-Isovaleryl Carnitine; 3-Hydroxyoctadecadienoylcarnitine; 3-Hydroxyoctadecanoyl Carnitine; 3-Hydroxy-Tetradecanoyl Carnitine; 3-Hydroxy Tetradecenoyl-7-Carnitine; 3-Hydroxy Trans7,10-Hexadecadienoyl Carnitine; 3-Hydroxy Trans5,8Tetradecadienoyl Carnitine; Decanoyl Carnitine; Sebacoyl Carnitine; Dodecanedioyl Carnitine; Hexadecanedioic Acid Mono-L-Carnitine Ester; O-butanoylcarnitine; Tiglyl Carnitine; Glutaryl Carnitine; Hexanoyl Carnitine; Adipoyl Carnitine; L-octanoylcarnitine; Suberyl Carnitine; cis-erucic acid; behenic acid; Docosanedioicacid; Isovaleryl Carnitine; trans-4-hydroxy-L-proline; D-alanyl-D-alanine; carnosine; 3alpha,12alpha-dihydroxy-5beta-cholanate.

Boundary reactions, extracellular, both ways: Glycyl-Glycine; Glycylsarcosine; Leucylleucine; taurodeoxycholate; FMN; ubiquinone; ubiquinol; 4-hydroxyphenylpyruvate; 3-methyl-2-oxobutyrate; 2-oxo-3-methylvalerate; 4-methyl-2-oxopentanoate; 5-methylthioadenosine; 5-oxoproline; SAH; anthranilate; 2-phospho-D-glycerate; 5-hydroxyindoleacetate; phosphocholine; L-cystathionine; dimethylglycine; ethanolamine-phosphate; sn-glycerol-3-PC; glyceraldehyde; guanidinoacetate; homocysteine; isocitrate; 4-hydroxy-2-quinolinecarboxylic acid; L-2-aminoadipate; kynurenine; PEP; quinolinate; xanthosine; 3-phospho-D-glycerate; 3-hydroxyanthranilate; UDP-glucuronate; 3-hydroxy-L-kynurenine; sn-glycerol-3-phosphate; argininosuccinate; O-acetylcarnitine; O-propanoylcarnitine; (6Z,9Z)-octadecadienoylcarnitine; octadecenoylcarnitine(5); stearoylcarnitine; L-palmitoylcarnitine; palmitoleoyl-carnitine; 8,9-EET; 12(S)-HPETE; 15(S)-HPETE; 15-Keto-Prostaglandin F2A; 21-hydroxypregnenolone; 4-hydroxyphenyllactate; 3-hydroxyisobutyrate; hydracrylate; 3-(3-Hydroxy-Phenyl)Propionate Hydroxy Derivative Glucuronide; 3-Methylhistidine; 4-acetamidobutanoate; gamma-butyrobetaine; dihydrothymine; 5,6-Dihydrouracil; 5(S)-HPETE; provitamin D3; Acetyl-Glycine; N-acetylornithine; Adipic Acid; SAM; 19-Hydroxyandrost-4-Ene-3,17-Dione; biliverdin; (S)-2-aminobutanoate; 13(S)-HPODE; 5(S)-HETE; prostaglandin J2; lipoxin A4; anandamide; 5,6-EET; 11,12-EET; 14,15-EET; 9(10)-EpOME; 12(13)-EpOME; 6-oxo-prostaglandin F1alpha; beta-hydroxy-beta-methylbutyrate; 3-O-methyldopa; 6-trans-LTB4; 15(S)-HETrE; 15-deoxy-PGD2; androsterone sulfate; 15(S)-HEPE; leukotriene B5; 14,15-DiHETE; cortisone; Dodecanedioic Acid; (9E)-octadecenoylcarnitine; methylmalonate; Hexadecanediocacid; homogentisate; homocarnosine; Homocitrulline; hexanoyl-CoA; linoleic-carnitine; L-pipecolate; (R)-mevalonate; L-hydroxylysine; Sebacicacid; Suberic Acid; N6,N6,N6-trimethyl-L-lysine; tetradecenoylcarnitine(5); thromboxane B2; urocanate; 10-HETE; 3-(3-Hydroxy-Phenyl)Propionate; 3-methoxytyramine; 5-aminolevulinate; D-Arabitol; N-acetyl-L-glutamate; allantoin; cis-gondoic acid; lauric acid; glycolate; L-cysteate; phenylacetate; 3-phosphoserine; (9E)-tetradecenoic acid; hippurate; benzoate; P-Cresol; P-Cresol Sulfate; normetanephrine; 16alpha-hydroxyestrone; retinal; L-Prolinylglycine; dihydrobiopterin; tetrahydrobiopterin; SM pool; L-Homocystine; F1alpha; de-Fuc form of PA6 (wo peptide linkage); N-acetylgalactosamine; N-acetylneuraminate; creatine-phosphate; azelaic acid; 3alpha,7alpha-dihydroxy-5beta-cholestanate; 3alpha,7alpha,12alpha-trihydroxy-5beta-cholestanate; 7alpha-hydroxycholest-4-en-3-one; 2-oxobutyrate; D-gluconic acid; fumarate; Glycylleucine; Glycylproline; malate; PPi; indoleacetate.

Boundary reactions, extracellular, both ways: NH4+; galactitol; glucuronate; putrescine; spermidine; xanthine; 4-hydroxybenzoate; 3,4-dihydroxyphenylacetate; phenylpyruvate; tyramine; 2-hydroxyphenylacetate; lanosterol; vanillylmandelate; glyoxalate; isovalerylglycine; Succinylacetone; 2-Hydroxy-Isovalerate; 2-Methyl-3-Hydroxy-Valerate; 3-Hydroxy-3-Methyl-Glutarate; 3-Hydroxy-Glutarate; 3-Hydroxy-Adipate; 3-Hydroxy-Sebacic Acid; 3-Hydoxy-Suberic Acid; 4-Hydroxy-Butyrate; N-acetyl-L-cysteine; 4-coumarate; 15(R)-HEPE; ecgonine-methyl ester; 12-hydroxy-arachidonate; 18-hydroxy-arachidonate; squalene; 5-guanidino-2-oxopentanoate; 4-androstene-3,17-dione; dehydroepiandrosterone; 16alpha-hydroxydehydroepiandrosterone; 5alpha-androstane-3,17-dione; 5alpha-androstane-3alpha,17beta-diol; estrone; 2-hydroxyestrone; 2-hydroxyestradiol-17beta; 2-methoxyestrone; 2-methoxyestradiol-17beta; 21-hydroxyallopregnanolone; 11-deoxycortisol; 11-deoxycorticosterone; pregnenolone; allopregnanolone; 17alpha-hydroxyprogesterone; 17alpha-hydroxypregnenolone; 5alpha-pregnane-3,20-dione; pregnenolone sulfate; 17alpha-hydroxypregnenolone sulfate; 24-hydroxycholesterol; 26-hydroxycholesterol; 25-hydroxycholesterol; desmosterol; cholesterol-sulfate; 3-iodo-L-tyrosine; 3,5-diiodo-L-tyrosine; 13-cis-retinoate; 9-cis-retinoate; 2,5-dihydroxybenzoate; 3,4-dihydroxymandelate; formyl-N-acetyl-5-methoxykynurenamine; peroxynitrite; (18R)-HEPE; 5(S)-HEPE; 5,15-DiHETE; 15-deoxy-prostaglandin J2; 11-dehydro-thromboxane B2; 4-hydroxy-2-nonenal; homocysteine-thiolactone; gamma-glutamyl-cysteine; N8-acetylspermidine; 5-methoxytryptophol; melatonin; 6-hydroxymelatonin; picolinic acid; salsolinol; uroporphyrin I; N-methylhistamine; porphobilinogen; 1,3-diaminopropane; methylamine; propane-1,2-diol; S-adenosylmethioninamine; L-xylulose; D-xylulose; malonic-dialdehyde; sphingosine; hexadecenoylcarnitine(9); imidazole-4-acetate; 5-hydroxytryptophol; 5,10-methylene-THF; protoporphyrin; aminoacetone; quinonoid dihydrobiopterin; sphinganine; selenomethionine; N1-acetylspermidine; calcitriol; pristanic acid; 12,13-hydroxyoctadec-9(z)-enoate; 9,10-hydroxyoctadec-12(Z)-enoate; fructose-1,6-bisphosphate; cocaine; 5-amino-2-oxopentanoic acid; apoC1; Dopamine 4-O-Sulphate; Dopamine-4-O-Glucuronide; Dopamine-3-O-Glucuronide; 5-S-glutathionyl-dopamine; GD3; glucosylceramide pool; GM3; GD2; GD1a; 3,4-Dihydroxyphenylethanol; PI pool; 12(S)-HHT; 5-S-glutathionyl-L-dopa; Galactosyl Glucosyl Ceramide; Ganglioside Gm1; NADH; Ursodeoxycholic acid 3-sulfate; 3'-S-hydroxy-pravastatin; 3'-S-hydroxy-pravastatin-tetranor; 6'-beta-hydroxy-lovastatin lactone form; 6'-exomethylene-lovastatin-acid form; 6'-exomethylene-lovastatin lactone form; acetaminophen/paracetamol; allopurinol; desacyl dehydro-pravastatin; ibuprofen-R; 3'-hydroxy-iso-delta-4',5'-hydroxy acid form of lovastatin; lovastatin lactone form; oxypurinol; pravastatin; sulphate-conjugate-acetaminophen; taurine conjugate of S-ibuprofen; 2-arachidonoylglycerol; TAG-chylomicron pool; (10Z)-heptadecenoic acid; (11Z,14Z)-eicosadienoic acid; (11Z,14Z,17Z)-eicosatrienoic acid; (13Z)-eicosenoic acid; (13Z)-octadecenoic acid; (13Z,16Z)-docosadienoic acid; (7Z)-octadecenoic acid; (7Z)-tetradecenoic acid.

Boundary reactions, extracellular, both ways: 10,13,16,19-docosatetraenoic acid; 10,13,16-docosatriynoic acid; 12,15,18,21-tetracosatetraenoic acid; 13,16,19-docosatrienoic acid; 7-palmitoleic acid; 8,11-eicosadienoic acid; 9-eicosenoic acid; 9-heptadecylenic acid; cis-cetoleic acid; henicosanoic acid; mead acid; nonadecylic acid; physeteric acid; tricosanoic acid; tridecylic acid; ximenic acid; bile-PC pool; retinyl palmitate; biomass; chenodiol; LacCer pool; steroids; arachidonate derivatives.